ecoli (jotech/gapseq): 4-oxopentanoate degradation
Organism: an organism or community that the file does not name
30 reactions and 14 genes.

reaction | equation | compartment | EC | gene rule | PMID
Succinyl-CoA:acetyl-CoA C-acyltransferase | CoA + 3-Oxoadipyl-CoA => Acetyl-CoA + Succinyl-CoA | cytosol | 2.3.1.16, 2.3.1.9 | NP_415915.1 or NP_416728.1 or NP_416844.1 or NP_417321.2 or YP_026272.1 | -
Acetyl-CoA:acetyl-CoA C-acetyltransferase | 2 Acetyl-CoA <=> CoA + Acetoacetyl-CoA | cytosol | 2.3.1.16, 2.3.1.9 | NP_415915.1 or NP_416728.1 or NP_416844.1 or NP_417321.2 or YP_026272.1 | -
(R)-3-Hydroxybutanoyl-CoA:NADP+ oxidoreductase | H+ + NADPH + Acetoacetyl-CoA => NADP + (R)-3-Hydroxybutanoyl-CoA | cytosol | 1.1.1.36 | NP_415611.1 or NP_416843.1 or NP_417378.1 or NP_418288.1 or NP_418670.1 | -
(S)-3-Hydroxybutanoyl-CoA:NADP+ oxidoreductase | 2 H+ + NADPH + Acetoacetyl-CoA => NADP + 3-Hydroxybutanoyl-CoA | cytosol | 1.1.1.36 | NP_415611.1 or NP_415913.1 or NP_416843.1 or NP_417378.1 or NP_418288.1 or NP_418670.1 | -
3_Hydroxybutyryl_CoA_reductase | NAD + M_3_Hydroxybutyryl_CoA <=> 2 H+ + NADH + Acetoacetyl-CoA | cytosol | 1.1.1.36 | NP_415611.1 or NP_416843.1 or NP_417378.1 or NP_418288.1 or NP_418670.1 | -
acetyl-CoA:propanoyl-CoA 2-C-acetyltransferase | Acetyl-CoA + Propionyl-CoA <=> CoA + 2-Methylacetoacetyl-CoA | cytosol | 2.3.1.16, 2.3.1.9 | NP_415915.1 or NP_416728.1 or NP_416844.1 or NP_417321.2 or YP_026272.1 | -
butanoyl-CoA:acetyl-CoA C-butanoyltransferase | Acetyl-CoA + Butyryl-CoA <=> CoA + 3-Oxohexanoyl-CoA | cytosol | 2.3.1.16, 2.3.1.9 | NP_415915.1 or NP_416728.1 or NP_416844.1 or NP_417321.2 or YP_026272.1 | -
(3R)-3-Hydroxyacyl-CoA:NADP+ oxidoreductase | H+ + NADPH + 3-Oxohexanoyl-CoA <=> NADP + (R)-Hydroxyhexanoyl-CoA | cytosol | 1.1.1.36 | NP_415611.1 or NP_416843.1 or NP_417378.1 or NP_418288.1 or NP_418670.1 | -
Octanoyl-CoA:acetyl-CoA C-acyltransferase | Acetyl-CoA + Octanoyl-CoA <=> CoA + 3-Oxodecanoyl-CoA | cytosol | 2.3.1.16, 2.3.1.9 | NP_415915.1 or NP_416728.1 or NP_416844.1 or NP_417321.2 or YP_026272.1 | -
(3R)-3-Hydroxyacyl-CoA:NADP+ oxidoreductase | H+ + NADPH + 3-Oxodecanoyl-CoA <=> NADP + (R)-Hydroxydecanoyl-CoA | cytosol | 1.1.1.36 | NP_415611.1 or NP_416843.1 or NP_417378.1 or NP_418288.1 or NP_418670.1 | -
myristoyl-CoA:acetylCoA C-myristoyltransferase | Acetyl-CoA + Myristoyl-CoA <=> CoA + 3-Oxopalmitoyl-CoA | cytosol | 2.3.1.16, 2.3.1.9 | NP_415915.1 or NP_416728.1 or NP_416844.1 or NP_417321.2 or YP_026272.1 | -
Decanoyl-CoA:acetyl-CoA C-acyltransferase | Acetyl-CoA + Decanoyl-CoA <=> CoA + 3-Oxododecanoyl-CoA | cytosol | 2.3.1.16, 2.3.1.9 | NP_415915.1 or NP_416728.1 or NP_416844.1 or NP_417321.2 or YP_026272.1 | -
(R)-Hydroxyacyl-CoA:NADP oxidoreductase | H+ + NADPH + 3-Oxododecanoyl-CoA <=> NADP + (R)-3-Hydroxydodecanoyl-CoA | cytosol | 1.1.1.36 | NP_415611.1 or NP_416843.1 or NP_417378.1 or NP_418288.1 or NP_418670.1 | -
Hexanoyl-CoA:acetyl-CoA C-acyltransferase | Acetyl-CoA + Hexanoyl-CoA <=> CoA + 3-Oxooctanoyl-CoA | cytosol | 2.3.1.16, 2.3.1.9 | NP_415915.1 or NP_416728.1 or NP_416844.1 or NP_417321.2 or YP_026272.1 | -
(3R)-3-Hydroxyacyl-CoA:NADP+ oxidoreductase | H+ + NADPH + 3-Oxooctanoyl-CoA <=> NADP + (R)-Hydroxyoctanoyl-CoA | cytosol | 1.1.1.36 | NP_415611.1 or NP_416843.1 or NP_417378.1 or NP_418288.1 or NP_418670.1 | -
rxn03796 | CoA + Benzoyl acetyl-CoA <=> H+ + Acetyl-CoA + Benzoyl-CoA | cytosol | 2.3.1.16, 2.3.1.9 | NP_415915.1 or NP_416728.1 or NP_416844.1 or NP_417321.2 or YP_026272.1 | -
Acyl-CoA:acetyl-CoA C-acyltransferase | Acetyl-CoA + Acyl-CoA <=> CoA + 3-Oxoacyl-CoA | cytosol | 2.3.1.16, 2.3.1.9 | NP_415915.1 or NP_416728.1 or NP_416844.1 or NP_417321.2 or YP_026272.1 | -
(3R)-3-Hydroxyacyl-CoA:NADP+ oxidoreductase | NADP + (R)-3-Hydroxyacyl-CoA <=> H+ + NADPH + 3-Oxoacyl-CoA | cytosol | 1.1.1.36 | NP_416843.1 or NP_418288.1 | -
Lauroyl-CoA:acetyl-CoA C-acyltransferase | Acetyl-CoA + Lauroyl-CoA <=> CoA + 3-Oxotetradecanoyl-CoA | cytosol | 2.3.1.16, 2.3.1.9 | NP_415915.1 or NP_416728.1 or NP_416844.1 or NP_417321.2 or YP_026272.1 | -
(3R)-3-Hydroxyacyl-CoA:NADP+ oxidoreductase | H+ + NADPH + 3-Oxotetradecanoyl-CoA <=> NADP + (R)-3-hydroxytetradecanoyl-coa | cytosol | 1.1.1.36 | NP_415611.1 or NP_416843.1 or NP_417378.1 or NP_418288.1 or NP_418670.1 | -
rxn07681 | Acetyl-CoA + OPC6-CoA <=> CoA + 3-Oxo-OPC8-CoA | cytosol | 2.3.1.16, 2.3.1.9 | NP_415915.1 or NP_416728.1 or NP_416844.1 or NP_417321.2 or YP_026272.1 | -
rxn07685 | Acetyl-CoA + OPC4-CoA <=> CoA + 3-Oxo-OPC6-CoA | cytosol | 2.3.1.16, 2.3.1.9 | NP_415915.1 or NP_416728.1 or NP_416844.1 or NP_417321.2 or YP_026272.1 | -
rxn07689 | Acetyl-CoA + (+)-7-Isojasmonic acid CoA <=> CoA + 3-Oxo-OPC4-CoA | cytosol | 2.3.1.16, 2.3.1.9 | NP_415915.1 or NP_416728.1 or NP_416844.1 or NP_417321.2 or YP_026272.1 | -
rxn07727 | Acetyl-CoA + (4Z,7Z,10Z,13Z,16Z,19Z)-Docosahexaenoyl-CoA <=> CoA + (6Z,9Z,12Z,15Z,18Z,21Z)-3-Oxotetracosahexa-6,9,12,15,18,21-enoyl-CoA | cytosol | 2.3.1.16, 2.3.1.9 | NP_415915.1 or NP_416728.1 or NP_416844.1 or NP_417321.2 or YP_026272.1 | -
rxn07743 | Acetyl-CoA + (4Z,7Z,10Z,13Z,16Z)-Docosapentaenoyl-CoA <=> CoA + (6Z,9Z,12Z,15Z,18Z)-3-Oxotetracosapenta-6,9,12,15,18-enoyl-CoA | cytosol | 2.3.1.16, 2.3.1.9 | NP_415915.1 or NP_416728.1 or NP_416844.1 or NP_417321.2 or YP_026272.1 | -
7-methyl-3-oxo-6-octenoyl-CoA:acetyl-CoA C-acyltransferase | CoA + 7-Methyl-3-oxo-6-octenoyl-CoA <=> Acetyl-CoA + 5-Methylhex-4-enoyl-CoA | cytosol | 2.3.1.16, 2.3.1.9 | NP_415915.1 or NP_416728.1 or NP_416844.1 or NP_417321.2 or YP_026272.1 | -
3-methylcrotonyl-CoA:acetyl-CoA C-acyltransferase | CoA + 5-Methyl-3-oxo-4-hexenoyl-CoA <=> H+ + Acetyl-CoA + Dimethylacryloyl-CoA | cytosol | 2.3.1.16, 2.3.1.9 | NP_415915.1 or NP_416728.1 or NP_416844.1 or NP_417321.2 or YP_026272.1 | -
Butanoate:CoA ligase (AMP-forming) | ATP + CoA + Butyrate => PPi + H+ + AMP + Butyryl-CoA | cytosol | 6.2.1.2, 6.2.1.3 | NP_414579.4 or NP_416216.5 or NP_416319.1 | -
acetyl-CoA C-acyltransferase, putative / 3-ketoacyl-CoA thiolase, putative | CoA + 3alpha,7alpha-Dihydroxy-5beta-24-oxocholestanoyl-CoA => Propionyl-CoA + Chenodeoxyglycocholoyl-CoA | cytosol | 2.3.1.16, 2.3.1.9 | NP_415915.1 or NP_416728.1 or NP_416844.1 or NP_417321.2 or YP_026272.1 | -
3-ketoacyl-CoA thiolase | CoA + 3-Oxostearoyl-CoA => H+ + Acetyl-CoA + Palmitoyl-CoA | cytosol | 2.3.1.16, 2.3.1.9 | NP_415915.1 or NP_416728.1 or NP_416844.1 or NP_417321.2 or YP_026272.1 | -

Genes: NP_415915.1, NP_416728.1, NP_416844.1, NP_417321.2, YP_026272.1, NP_414579.4, NP_416216.5, NP_416319.1, NP_415611.1, NP_416843.1, NP_417378.1, NP_418288.1, NP_418670.1, NP_415913.1